One subsystem of Model Exported from COBRA Toolbox (danielriosgarza/hungerGamesModel), a genome-scale metabolic model of Bacteroides thetaiotaomicron VPI-5482: 24 reactions and 23 genes.

1. acetylornithine deacetylase, EC 3.5.1.16
   H2O + N2-Acetyl-L-ornithine => Acetate + Ornithine  (cytoplasm)
   Genes: BT_3549

2. ornithine transaminase, EC 2.6.1.13
   2-Oxoglutarate + Ornithine => L-Glutamate + L-Glutamate 5-semialdehyde  (cytoplasm)
   Genes: BT_3758

3. L-glutamate 5-semialdehyde dehydratase (spontaneous)
   L-Glutamate 5-semialdehyde <=> H2O + H+ + 1-Pyrroline-5-carboxylate  (cytoplasm)

4. 1-pyrroline-5-carboxylate dehydrogenase, EC 1.5.1.12
   2 H2O + NAD+ + 1-Pyrroline-5-carboxylate => H+ + L-Glutamate + NADH  (cytoplasm)
   Genes: BT_3115

5. N-acetylglutamate synthase, EC 2.3.1.1
   L-Glutamate + Acetyl-CoA => H+ + CoA + N-Acetyl-L-glutamate  (cytoplasm)

6. acetylglutamate kinase, EC 2.7.2.8
   ATP(4-) + N-Acetyl-L-glutamate => ADP + N-Acetyl-L-glutamyl 5-phosphate  (cytoplasm)
   Genes: BT_3395

7. N-acetyl-g-glutamyl-phosphate reductase, EC 1.2.1.38
   NADP+ + phosphate + N-Acetyl-L-glutamate 5-semialdehyde <=> H+ + NADPH + N-Acetyl-L-glutamyl 5-phosphate  (cytoplasm)
   Genes: BT_3759

8. acetylornithine transaminase, EC 2.6.1.11
   2-Oxoglutarate + N2-Acetyl-L-ornithine <=> L-Glutamate + N-Acetyl-L-glutamate 5-semialdehyde  (cytoplasm)
   Genes: BT_3758

9. glutamate 5-kinase, EC 2.7.2.11
   L-Glutamate + ATP(4-) => ADP + L-Glutamate 5-phosphate  (cytoplasm)
   Genes: BT_3719

10. glutamate-5-semialdehyde dehydrogenase, EC 1.2.1.41
   H+ + NADPH + L-Glutamate 5-phosphate => NADP+ + phosphate + L-Glutamate 5-semialdehyde  (cytoplasm)
   Genes: BT_3718

11. L-ProlineNADP+ 5-oxidoreductase, EC 1.5.1.2
   NADP+ + L-Proline <=> 2 H+ + NADPH + 1-Pyrroline-5-carboxylate  (cytoplasm)
   Genes: BT_1902 or BT_3757

12. arginine decarboxylase, EC 4.1.1.19
   H+ + L-Arginine => CO2 + Agmatine  (cytoplasm)
   Genes: BT_3394

13. Agmantine deiminase, EC 3.5.3.12
   H2O + Agmatine => Ammonium + N-Carbamoylputrescine  (cytoplasm)
   Genes: BT_0876

14. arginase, EC 3.5.3.1
   H2O + L-Arginine => Ornithine + Urea  (cytoplasm)
   Genes: BT_1099

15. L-erythro-4-Hydroxyglutamate:2-oxoglutarate aminotransferase, EC 2.6.1.1
   2-Oxoglutarate + L-erythro-4-Hydroxyglutamate => L-Glutamate + 4-Hydroxy-2-oxoglutarate  (cytoplasm)
   Genes: BT_0666 or BT_1077 or BT_1476 or BT_2415 or BT_3375 or BT_3720 or BT_3935

16. 2-dehydro-3-deoxy-phosphogluconate aldolase, EC 4.1.2.14
   4-Hydroxy-2-oxoglutarate <=> pyruvate + Glyoxylate  (cytoplasm)
   Genes: BT_0489

17. methylthioadenosine nucleosidase, EC 3.2.2.16
   H2O + 5-Methylthioadenosine => Adenine + 5-Methylthio-D-ribose  (cytoplasm)
   Genes: BT_4451

18. L-ProlineNAD+ 5-oxidoreductase, EC 1.5.1.2
   NAD+ + L-Proline => 2 H+ + NADH + 1-Pyrroline-5-carboxylate  (cytoplasm)
   Genes: BT_1902 or BT_3757

19. Proline dehydrogenase, EC 1.5.99.8
   L-Proline + FAD => H+ + 1-Pyrroline-5-carboxylate + FADH2  (cytoplasm)
   Genes: BT_3115

20. Proline dehydrogenase (trans-4-Hydroxy-L-proline), EC 1.5.99.8
   FAD + trans-4-Hydroxy-L-proline <=> H+ + L-1-Pyrroline-3-hydroxy-5-carboxylate + FADH2  (cytoplasm)
   Genes: BT_3115

21. L-1-Pyrroline-3-hydroxy-5-carboxylate spontaneous conversion to L-4-Hydroxyglutamate semialdehyde
   H2O + H+ + L-1-Pyrroline-3-hydroxy-5-carboxylate <=> L-4-hydroxyglutamic semialdehyde  (cytoplasm)

22. N-succinyl-L-ornithine transcarbamylase, EC 2.1.3.11
   Carbamoyl phosphate + N2-Succinyl-L-ornithine => phosphate + N-succinyl-L-citrulline  (cytoplasm)
   Genes: BT_3717

23. N-succinyl-L-citrulline desuccinylase (spontaneous)
   H2O + N-succinyl-L-citrulline => H+ + L-Citrulline + Succinate  (cytoplasm)

24. argininosuccinate synthase, reversible, EC 6.3.4.5
   ATP(4-) + L-Aspartate + L-Citrulline <=> H+ + AMP + Diphosphate + N(omega)-(L-Arginino)succinate  (cytoplasm)
   Genes: BT_3760

Subsystem: Arginine and Proline Metabolism